Aromatic Compounds Degradation, B Ketoadipate pathway in an organism or community that the file does not name
Subsystem of SRR9206360.asm1 (Gibbons-Lab/2021_microbiome_course_data), a genome-scale metabolic model of an organism or community that the file does not name. It holds 5 reactions.
The model file names no subsystems; reactions are grouped by the subsystem or pathway that their identifiers have in BiGG, VMH, KEGG or MetaCyc, so a group may be only a fragment of its pathway.

1. Dehydroshikimate dehydratase, EC 4.2.1.118
   3-Dehydroshikimate → 3,4-Dihydroxybenzoate + H2O  (cytosol)

2. Protocatechuate 3 4 dioxygenase, EC 1.13.11.3
   3,4-Dihydroxybenzoate + O2 → Cis,cis-Butadiene-1,2,4-tricarboxylate + 2 H+  (cytosol)

3. 3 carboxy cis cis muconate cycloisomerase, EC 5.5.1.2
   Cis,cis-Butadiene-1,2,4-tricarboxylate + H+ → 4-Carboxymuconolactone  (cytosol)

4. 3-oxoadipate enol-lactone hydrolase, EC 3.1.1.24
   5-Oxo-4,5-dihydrofuran-2-acetate + H2O → 3-Oxoadipate + H+  (cytosol)

5. 3-oxoadipate CoA-transferase, EC 2.8.3.6
   3-Oxoadipate + Succinyl-CoA → 3-Oxoadipyl-CoA + Succinate  (cytosol)